Propanoate metabolism in an organism or community that the file does not name
Subsystem of Tepidimicrobiaceae_MAG_11_testmultiplegenomes (TheMEMOLab/SalmonMicrobialGenomeAtlas_SMGA), a genome-scale metabolic model of an organism or community that the file does not name. It holds 3 reactions and 4 genes.

reaction | equation | compartment | EC | gene rule | PMID
MMM2r: Methylmalonyl-CoA mutase | Succinyl-CoA <-> (R)-methylmalonyl-CoA(5-) | cytosol | - | Tepidimicrobiaceae_MAG_11__testmultiplegenomes.RAST.CDS.486 or Tepidimicrobiaceae_MAG_11__testmultiplegenomes.RAST.CDS.795 | -
MME: methylmalonyl-CoA epimerase | (R)-methylmalonyl-CoA(5-) <-> (S)-methylmalonyl-CoA(5-) | cytosol | 5.1.99.1 | Tepidimicrobiaceae_MAG_11__testmultiplegenomes.RAST.CDS.1465 | -
PPCOAC: Propionyl-CoA carboxylase | ATP + Bicarbonate + Propanoyl-CoA -> ADP + proton + (S)-methylmalonyl-CoA(5-) + hydrogenphosphate | cytosol | 6.4.1.3 | Tepidimicrobiaceae_MAG_11__testmultiplegenomes.RAST.CDS.1464 | -